peptidoglycan maturation (meso-diaminopimelate containing) in an organism or community that the file does not name
Subsystem of C_difficile_630 (cumbof/muODE), a genome-scale metabolic model of an organism or community that the file does not name. It holds 10 reactions and 3 genes.

- H2O + two linked disacharide pentapeptide murein units (uncrosslinked, middle of chain) ⇌ D-Alanine + two linked disacharide pentapeptide and tetrapeptide murein units (uncrosslinked, middle of chain) in the cytosol. murein D,D-carboxypeptidase (murein5p5p) (periplasm) (EC 3.4.16.4), encoded by NC_009089_1_1327 or NC_009089_1_2749 or NC_009089_1_797.
- D-Alanine + two disacharide linked murein units, tetrapeptide corsslinked tetrapeptide (A2pm->D-ala) (middle of chain) → H2O + two disacharide linked murein units, pentapeptide crosslinked tetrapeptide (A2pm->D-ala) (middle of chain) in the cytosol. murein D,D-carboxypeptidase (murein5px4p) (periplasm) (EC 3.4.16.4), encoded by NC_009089_1_1327 or NC_009089_1_2749 or NC_009089_1_797.
- H2O + two disacharide linked murein units, pentapeptide crosslinked tetrapeptide (A2pm->D-ala) (middle of chain) ⇌ Ala-Ala + two disacharide linked murein units, tripeptide crosslinked tetrapeptide (A2pm->D-ala) (middle of chain) in the cytosol. murein L,D-carboxypeptidase (murein5px4p) (periplasm) (EC 3.4.17.13), no gene assigned.
- H2O + two linked disacharide pentapeptide murein units (uncrosslinked, middle of chain) ⇌ Ala-Ala + two linked disacharide pentapeptide and tripeptide murein units (uncrosslinked, middle of chain) in the cytosol. murein L,D-carboxypeptidase (murein5p5p) (periplasm) (EC 3.4.17.13), no gene assigned.
- H2O + two linked disacharide pentapeptide and tripeptide murein units (uncrosslinked, middle of chain) ⇌ D-Alanine + two linked disacharide tetrapeptide and tripeptide murein units (uncrosslinked, middle of chain) in the cytosol. murein D,D-carboxypeptidase (murein5p3p) (periplasm) (EC 3.4.16.4), encoded by NC_009089_1_1327 or NC_009089_1_2749 or NC_009089_1_797.
- D-Alanine + three disacharide linked murein units (tetrapeptide crosslinked tetrapeptide (A2pm->D-ala) & tetrapeptide corsslinked tetrapeptide (A2pm->D-ala)) (middle of chain) → H2O + three disacharide linked murein units (pentapeptide crosslinked tetrapeptide (A2pm->D-ala) tetrapeptide corsslinked tetrapeptide (A2pm->D-ala)) (middle of chain) in the cytosol. murein D,D-carboxypeptidase (murein5px4px4p) (periplasm) (EC 3.4.16.4), encoded by NC_009089_1_1327 or NC_009089_1_2749 or NC_009089_1_797.
- H2O + two linked disacharide pentapeptide and tetrapeptide murein units (uncrosslinked, middle of chain) ⇌ D-Alanine + two linked disacharide tetrapeptide murein units (uncrosslinked, middle of chain) in the cytosol. murein D,D-carboxypeptidase (murein5p4p) (periplasm) (EC 3.4.16.4), encoded by NC_009089_1_1327 or NC_009089_1_2749 or NC_009089_1_797.
- H2O + two linked disacharide tetrapeptide murein units (uncrosslinked, middle of chain) ⇌ D-Alanine + two linked disacharide tetrapeptide and tripeptide murein units (uncrosslinked, middle of chain) in the cytosol. murein L,D-carboxypeptidase (murein4p4p) (periplasm) (EC 3.4.17.13), no gene assigned.
- H2O + two linked disacharide tetrapeptide and tripeptide murein units (uncrosslinked, middle of chain) ⇌ D-Alanine + two linked disacharide tripeptide murein units (uncrosslinked, middle of chain) in the cytosol. murein L,D-carboxypeptidase (murein4p3p) (periplasm) (EC 3.4.17.13), no gene assigned.
- H2O + two disacharide linked murein units, pentapeptide corsslinked tripeptide (A2pm->A2pm) (middle of chain) → Ala-Ala + two disacharide linked murein units, tripeptide crosslinked tripeptide (A2pm->A2pm) (middle of chain) in the cytosol. murein L,D-carboxypeptidase (murein5px3p) (periplasm) (EC 3.4.17.13), no gene assigned.

Genes: NC_009089_1_1327, NC_009089_1_2749, NC_009089_1_797